Lreu_LR3 (Lactobacillus_reuteri_MM41A_GEM): Carbohydrates and related molecules
Organism: Limosilactobacillus reuteri
4 reactions and 3 genes.
The model file names no subsystems; reactions are grouped by the subsystem or pathway that their identifiers have in BiGG, VMH, KEGG or MetaCyc, so a group may be only a fragment of its pathway.

- L-Glyceraldehyde + H+ + Nicotinamide adenine dinucleotide phosphate - reduced <-> Glycerol + Nicotinamide adenine dinucleotide phosphate in the cytosol. alcohol dehydrogenase (L-glyceraldehyde to glycerol, NADP) (EC 1.1.1.372), encoded by DKZ29_08770.
- L-Arabinose + H+ + Nicotinamide adenine dinucleotide phosphate - reduced <-> L-Arabinitol + Nicotinamide adenine dinucleotide phosphate in the cytosol. arabinose reductase (EC 1.1.1.2, 1.1.1.21), encoded by DKZ29_08770.
- 2 D-Glucose 1-phosphate -> D-Glucose 1,6-bisphosphate + D-Glucose in the cytosol. glucose-1-phosphate phosphodismutase, encoded by DKZ29_05335.
- Beta D glucose 6 phosphate <-> Beta D Glucose 1 phosphate in the cytosol. B phosphoglucomutase (EC 5.4.2.6), encoded by lp_0027_missing or DKZ29_05335.

Genes: DKZ29_08770, DKZ29_05335, lp_0027_missing